# Histidine metabolism - Moraxella catarrhalis BBH18
KEGG pathway mct00340
Organism: Moraxella catarrhalis BBH18 (Prokaryotes > Bacteria > other Gammaproteobacteria > Moraxella)
Derived from the reference map by orthology, which does not show that the pathway is active here.
Class: Metabolism > Amino acid metabolism

Histidine biosynthesis, PRPP => histidine (module M00026, complete in this genome):
Step 1: 5-Phospho-alpha-D-ribose 1-diphosphate <=> 1-(5-Phospho-D-ribosyl)-ATP. 1-(5-Phospho-D-ribosyl)-ATP + Diphosphate <=> ATP + 5-Phospho-alpha-D-ribose 1-diphosphate (R01071, EC 2.4.2.17). Catalysed by ATP phosphoribosyltransferase: hisG (MCR_1747); ATP phosphoribosyltransferase regulatory subunit: MCR_0805.
Step 2: 1-(5-Phospho-D-ribosyl)-ATP => Phosphoribosyl-AMP. 1-(5-Phospho-D-ribosyl)-ATP + H2O <=> Phosphoribosyl-AMP + Diphosphate (R04035, EC 3.6.1.31). Catalysed by phosphoribosyl-AMP cyclohydrolase / phosphoribosyl-ATP pyrophosphohydrolase: hisIE (MCR_0128).
Step 3: Phosphoribosyl-AMP => 5-(5-Phospho-D-ribosylaminoformimino)-1-(5-phosphoribosyl)-imidazole-4-carboxamide. Phosphoribosyl-AMP + H2O <=> 5-(5-Phospho-D-ribosylaminoformimino)-1-(5-phosphoribosyl)-imidazole-4-carboxamide (R04037, EC 3.5.4.19). Catalysed by phosphoribosyl-AMP cyclohydrolase / phosphoribosyl-ATP pyrophosphohydrolase: hisIE.
Step 4: 5-(5-Phospho-D-ribosylaminoformimino)-1-(5-phosphoribosyl)-imidazole-4-carboxamide <=> N-(5'-Phospho-D-1'-ribulosylformimino)-5-amino-1-(5''-phospho-D-ribosyl)-4-imidazolecarboxamide (R04640, EC 5.3.1.16). Catalysed by phosphoribosylformimino-5-aminoimidazole carboxamide ribotide isomerase: hisA (MCR_1457).
Step 5: N-(5'-Phospho-D-1'-ribulosylformimino)-5-amino-1-(5''-phospho-D-ribosyl)-4-imidazolecarboxamide => D-erythro-1-(Imidazol-4-yl)glycerol 3-phosphate. N-(5'-Phospho-D-1'-ribulosylformimino)-5-amino-1-(5''-phospho-D-ribosyl)-4-imidazolecarboxamide + L-Glutamine <=> D-erythro-1-(Imidazol-4-yl)glycerol 3-phosphate + 1-(5'-Phosphoribosyl)-5-amino-4-imidazolecarboxamide + L-Glutamate (R04558, EC 4.3.2.10). Catalysed by imidazole glycerol-phosphate synthase subunit HisF: hisF (MCR_1784); imidazole glycerol-phosphate synthase subunit HisH: hisH (MCR_1856).
Step 6: D-erythro-1-(Imidazol-4-yl)glycerol 3-phosphate => 3-(Imidazol-4-yl)-2-oxopropyl phosphate. D-erythro-1-(Imidazol-4-yl)glycerol 3-phosphate <=> 3-(Imidazol-4-yl)-2-oxopropyl phosphate + H2O (R03457, EC 4.2.1.19). Catalysed by imidazoleglycerol-phosphate dehydratase: hisB (MCR_1855).
Step 7: 3-(Imidazol-4-yl)-2-oxopropyl phosphate <=> L-Histidinol phosphate. L-Histidinol phosphate + 2-Oxoglutarate <=> 3-(Imidazol-4-yl)-2-oxopropyl phosphate + L-Glutamate (R03243, EC 2.6.1.9). Catalysed by histidinol-phosphate aminotransferase: hisC (MCR_1745).
Step 8: L-Histidinol phosphate => L-Histidinol. Reaction R03013. No gene is listed for this step.
Step 9: L-Histidinol => L-Histidinal. L-Histidinol + NAD+ <=> L-Histidinal + NADH + H+ (R03012, EC 1.1.1.23). Catalysed by histidinol dehydrogenase: hisD (MCR_1746).
Step 10: L-Histidinal => L-Histidine. L-Histidinal + H2O + NAD+ <=> L-Histidine + NADH + H+ (R01163, EC 1.1.1.23). Catalysed by histidinol dehydrogenase: hisD.

Histidine degradation, histidine => N-formiminoglutamate => glutamate (module M00045, complete in this genome):
Step 1: L-Histidine => Urocanate. L-Histidine <=> Urocanate + Ammonia (R01168, EC 4.3.1.3). Catalysed by histidine ammonia-lyase: hutH (MCR_0396).
Step 2: Urocanate => 4-Imidazolone-5-propanoate. 4-Imidazolone-5-propanoate <=> Urocanate + H2O (R02914, EC 4.2.1.49). Catalysed by urocanate hydratase: hutU (MCR_0395).
Step 3: 4-Imidazolone-5-propanoate => N-Formimino-L-glutamate. 4-Imidazolone-5-propanoate + H2O <=> N-Formimino-L-glutamate (R02288, EC 3.5.2.7). Catalysed by imidazolonepropionase: hutI (MCR_0398).
Step 4: N-Formimino-L-glutamate => N-Formyl-L-glutamate. Reaction R02286. No gene is listed for this step.
Step 5: N-Formyl-L-glutamate => L-Glutamate. Reaction R00525. No gene is listed for this step.
* Alternative to steps 4-5: N-Formimino-L-glutamate => L-Glutamate. N-Formimino-L-glutamate + H2O <=> L-Glutamate + Formamide (R02285, EC 3.5.3.8). Catalysed by formiminoglutamase: hutG (MCR_0397).

Further reactions:
* L-Glutamate + L-Cysteine => gamma-L-Glutamyl-L-cysteine. ATP + L-Glutamate + L-Cysteine <=> ADP + Orthophosphate + gamma-L-Glutamyl-L-cysteine (R00894, EC 6.3.2.2). Catalysed by glutamate---cysteine ligase: gshA (MCR_0036).

Modules complete in this genome:
* Histidine biosynthesis, PRPP => histidine (M00026)
* Histidine degradation, histidine => N-formiminoglutamate => glutamate (M00045)
